Endocytosis - Oryza sativa japonica (Japanese rice) (RAPDB)
KEGG pathway dosa04144
Organism: Oryza sativa japonica (Japanese rice) (RAPDB) (Eukaryotes > Plants > Monocots > Grass family)
Genes are placed on KEGG's reference pathway by orthology. The organism may not use every step.
Class: Cellular Processes > Transport and catabolism

Endocytosis is a mechanism for cells to remove ligands, nutrients, and plasma membrane (PM) proteins, and lipids from the cell surface, bringing them into the cell interior. Transmembrane proteins entering through clathrin-dependent endocytosis (CDE) have sequences in their cytoplasmic domains that bind to the APs (adaptor-related protein complexes) and enable their rapid removal from the PM. In addition to APs and clathrin, there are numerous accessory proteins including dynamin. Depending on the various proteins that enter the endosome membrane, these cargoes are sorted to distinct destinations. Some cargoes, such as nutrient receptors, are recycled back to the PM. Ubiquitylated membrane proteins, such as activated growth-factor receptors, are sorted into intraluminal vesicles and eventually end up in the lysosome lumen via multivesicular endosomes (MVEs). There are distinct mechanisms of clathrin-independent endocytosis (CIE) depending upon the cargo and the cell type.

Interactions and regulation (reference wiring, genes placed by orthology)
* Key: -> activation, -| inhibition, => induced expression, =| repressed expression, --- binding, -+- dissociation, ..> indirect effect, -/- lost interaction, ... state change.
* Os01g0102950 [CHMP5]/Os05g0102900 [CHMP5] --- Os01g0141100 [VPS4]
* Os01g0141100 [VPS4] --- Os06g0308800 [VTA1]
* Os01g0286000 [CHMP7] --- Os06g0608500 [CHMP4A_B] group (Os06g0608500 [CHMP4A_B], Os09g0267600 [CHMP4A_B], Os11g0123500 [CHMP4A_B], Os12g0121400 [CHMP4A_B])
* Os06g0608500 [CHMP4A_B] group --- Os02g0638400 [PDCD6IP]/Os10g0495300 [PDCD6IP]
* Os06g0643300 [CHMP1] --- the complex of Os01g0141100 [VPS4] + Os06g0308800 [VTA1]; Os03g0639800 [CHMP2A] group (Os03g0639800 [CHMP2A], Os07g0236800 [CHMP2A], Os11g0703400 [CHMP2A], Os10g0476400 [CHMP2B])

Genes
* Os02g0822500: Similar to Junctophilin-2 (Junctophilin type 2) (JP-2) [K00889; EC 2.7.1.68]
* Os03g0262000: Similar to AtPIP5K1 [K00889; EC 2.7.1.68]
* Os03g0356582: Similar to AtPIP5K1 [K00889; EC 2.7.1.68]
* Os03g0701800: Phosphatidylinositol-4-phosphate 5-kinase family protein [K00889; EC 2.7.1.68]
* Os03g0705300: Similar to 4,5 PIP kinase (Phosphatidylinositol-4-phosphate 5-kinase family protein) [K00889; EC 2.7.1.68]
* Os07g0658700: Phosphatidylinositol-4-phosphate 5-kinase family protein [K00889; EC 2.7.1.68]
* Os11g0146100: Similar to AtPIP5K1 [K00889; EC 2.7.1.68]
* Os12g0141100: Phosphatidylinositol-4-phosphate 5-kinase family protein [K00889; EC 2.7.1.68]
* Os01g0172400: Phospholipase [K01115; EC 3.1.4.4]
* alpha: 1 precursor (EC 3.1.4.4) (PLD alpha 1) (Choline phosphatase 1) (Phosphatidylcholine-hydrolyzing phospholipase
* 1): phospholipase D1/2 [K01115; EC 3.1.4.4]
* Os02g0120200: Similar to Phospholipase [K01115; EC 3.1.4.4]
* nu-2: (Fragment) [K01115; EC 3.1.4.4]
* Os03g0119100: Similar to Phospholipase [K01115; EC 3.1.4.4]
* beta: 2 [K01115; EC 3.1.4.4]
* Os03g0391400: Similar to Phospholipase [K01115; EC 3.1.4.4]
* Os03g0840800: Similar to Phospholipase [K01115; EC 3.1.4.4]
* Os05g0171000: Similar to Phospholipase [K01115; EC 3.1.4.4]
* Os06g0604200: Phospholipase [K01115; EC 3.1.4.4]
* Os06g0604300: Phospholipase [K01115; EC 3.1.4.4]
* Os06g0604400: Similar to Phospholipase [K01115; EC 3.1.4.4]
* Os07g0260400: Similar to Phospholipase [K01115; EC 3.1.4.4]
* Os08g0401800: Similar to Phospholipase D2 [K01115; EC 3.1.4.4]
* Os09g0421300: Phospholipase [K01115; EC 3.1.4.4]
* lambda: phospholipase D1/2 [K01115; EC 3.1.4.4]
* Os09g0543100: Similar to Phospholipase [K01115; EC 3.1.4.4]
* Os10g0524400: Similar to Phospholipase [K01115; EC 3.1.4.4]
* Os02g0738900: Similar to Dynamin 2B (EC 3.6.5.5) (Dynamin-related protein 2B) (Dynamin-like protein 3) [K01528; EC 3.6.5.5]
* Os06g0247800: Similar to Dynamin-like protein (Fragment) [K01528; EC 3.6.5.5]
* Os08g0425100: Dynamin family protein [K01528; EC 3.6.5.5]
* Os02g0690700: Clathrin adaptor complex, medium chain family protein [K11826]
* Os12g0207300: Similar to Clathrin coat assembly protein AP17 (Clathrin coat associated protein AP17) (Plasma membrane adaptor AP-2 17 kDa protein) (HA2 17 kDa subunit) (Clathrin assembly protein 2 small chain) [K11827]
* Os01g0738600: ENTH/VHS domain containing protein [K12471]
* Os02g0806600: Epsin, N-terminal domain containing protein [K12471]
* Os04g0599900: Similar to ENTH1 protein (Fragment) [K12471]
* Os08g0567100: Epsin, N-terminal domain containing protein [K12471]
* Os03g0241900: Similar to Senescence-associated protein 12 [K19366]
* Os06g0717100: Senescence-associated family protein [K19366]
* Os08g0369300: Similar to ARP2 (Actin-related protein 2) [K17260]
* Os02g0596900: Actin/actin-like family protein [K18584]
* Os08g0128300: Similar to Actin-like protein 3 (Actin-related protein 3) [K18584]
* Os02g0817200: WD-40 repeat containing protein [K05757]
* Os04g0512300: Arp2/3 complex, 34kDa subunit p34-Arc family protein [K05758]
* Os02g0235000: ARP2/3 complex, 21 kDa p21-Arc subunit family protein [K05756]
* Os03g0848300: Similar to Actin-related protein 2/3 complex subunit 4 (ARP2/3 complex 20 kDa subunit) (p20-ARC) [K05755]
* Os11g0557900: ARP2/3 complex 16 kDa subunit (p16-Arc) family protein [K05754]
* Os01g0840100: Heat shock protein Hsp70 family protein [K03283]
* Os03g0276500: Similar to Heat shock protein 70 [K03283]
* Os03g0276800: Heat shock protein Hsp70 family protein [K03283]
* Os03g0277300: Similar to Heat shock protein 70 [K03283]
* Os03g0821100: Similar to Non-cell-autonomous heat shock cognate protein 70 [K03283]
* Os05g0303000: Similar to Stromal 70 kDa heat shock-related protein, chloroplast (Fragment) [K03283]
* Os05g0460000: Similar to 70 kDa heat shock cognate protein 1 [K03283]
* Os11g0187500: Similar to Heat shock protein 70 [K03283]
* Os11g0187600: Similar to Heat shock protein 70 [K03283]
* Os11g0187800: Heat shock protein Hsp70 family protein [K03283]
* Os11g0703900: Heat shock protein 70 [K03283]
* Os12g0244100: Similar to Heat shock 70 protein [K03283]
* Os06g0136700: Steroid nuclear receptor, ligand-binding domain containing protein [K18465]
* Os04g0398800: Conserved hypothetical protein [K18464]
* Os04g0304000: Conserved hypothetical protein [K18463]
* Os07g0414800: F-actin capping protein, alpha subunit family protein [K10364]
* Os03g0381200: Similar to Capping protein beta 3 subunit (Fragment) [K10365]
* Os02g0265400: Similar to Vacuolar protein sorting 29 (Vesicle protein sorting 29) (hVPS29) (PEP11). Splice isoform 2 [K18467]
* Os11g0629200: Similar to Vacuolar sorting protein-like; embryogenesis protein H beta 58-like protein [K18466]
* Os12g0500700: Similar to Vacuolar sorting protein-like; embryogenesis protein H beta 58-like protein [K18466]
* Os03g0801600: Similar to Vacuolor-sorting protein-like protein (Fragment) [K18468]
* Os01g0338200: Mov34/MPN/PAD-1 family protein [K11866; EC 3.4.19.12]
* Os01g0499300: Mov34/MPN/PAD-1 family protein [K11866; EC 3.4.19.12]
* Os01g0661500: Mov34/MPN/PAD-1 family protein [K11866; EC 3.4.19.12]
* Os01g0227300: Similar to RAB7D [K07897; EC 3.6.5.2]
* Os01g0714900: Similar to RAB7A [K07897; EC 3.6.5.2]
* Os05g0516600: Small GTP binding protein [K07897; EC 3.6.5.2]
* Os05g0536900: Similar to RAB7A [K07897; EC 3.6.5.2]
* Os02g0833300: Tumour susceptibility gene 101 family protein [K12183]
* Os01g0781000: Vacuolar protein sorting-associated, VPS28 family protein [K12184]
* Os03g0186800: Modifier of rudimentary, Modr family protein [K12185]
* Os03g0572300: Modifier of rudimentary, Modr family protein [K12185]
* Os09g0529700: EAP30 family protein [K12188]
* Os01g0813500: Vacuolar protein sorting 36 family protein [K12190]
* Os01g0658500: Protein of unknown function DUF852, eukaryotic family protein [K12189]
* Os02g0596500: Snf7 family protein [K12195]
* Os06g0608500: Snf7 family protein [K12194]
* Os09g0267600: Snf7 family protein [K12194]
* Os11g0123500: Snf7 family protein [K12194]
* Os12g0121400: Snf7 family protein [K12194]
* Os03g0108400: Snf7 family protein [K12193]
* Os03g0639800: Snf7 family protein [K12191]
* Os07g0236800: Snf7 family protein [K12191]
* Os11g0703400: Snf7 family protein [K12191]
* Os10g0476400: Snf7 family protein [K12192]
* Os01g0286000: Snf7 family protein [K15053]
* Os01g0141100: Similar to Salt-induced AAA-Type ATPase [K12196]
* Os06g0308800: Protein of unknown function DUF605 family protein [K12199]
* Os06g0643300: Development protein-like protein [K12197]
* Os01g0102950: Snf7 family protein [K12198]
* Os05g0102900: Snf7 family protein [K12198]
* Os02g0638400: BRO1 domain containing protein [K12200]
* Os10g0495300: BRO1 domain containing protein [K12200]
* Os10g0169800: Esterase/lipase/thioesterase domain containing protein [K19367]
* Os01g0862300: Similar to Sorting nexin 1 [K17917]
* Os03g0151900: Similar to Small GTP-binding protein [K07887]
* Os03g0666500: Similar to Ras-related protein RHA1 [K07887]
* Os10g0441800: Similar to RAB5B [K07887]
* Os12g0631100: Ras small GTPase, Ras type family protein [K07887]
* Os02g0158100: Dynamin family protein [K12483]
* Os04g0669300: Dynamin family protein [K12483]
* Os06g0687800: Similar to Pincher (EH-domain containing 4) [K12483]
* Os02g0437800: Similar to Vacuolar protein-sorting protein 45 homolog (AtVPS45) [K12479]
* Os03g0819900: Similar to RAB8C [K07901]
* Os05g0461300: Similar to RAB8C [K07901]
* Os07g0195100: Similar to Ras-related protein ARA-3 [K07901]
* Os07g0239400: Similar to Ethylene-responsive small GTP-binding protein [K07901]
* Os03g0823700: Similar to Ras-related protein Rab11C [K07904]
* Os05g0105100: Similar to Small GTPase rab11-related [K07904]
* Os05g0564400: Similar to GTP-binding protein [K07904]
* Os06g0551400: Ras-related protein RIC2 [K07904]
* Os09g0327100: Similar to GTP-binding protein [K07904]
* Os01g0951100: Arf GTPase activating protein family protein [K12486]
* Os02g0198300: Arf GTPase activating protein family protein [K12486]
* Os02g0722500: Arf GTPase activating protein family protein [K12486]
* Os05g0382000: Similar to ABL164Cp [K12486]
* Os07g0563800: Arf GTPase activating protein family protein [K12486]
* Os02g0632500: Arf GTPase activating protein family protein [K12489]
* Os08g0537600: Arf GTPase activating protein family protein [K12489]
* Os09g0510700: Similar to GCN4-complementing protein homolog [K12489]
* Os03g0278400: Similar to ADP ribosylation GTPase-like protein (Fragment) [K12492]
* Os03g0854100: Similar to ARF GAP-like zinc finger-containing protein ZIGA2 (Fragment) [K12493]
* Os10g0574800: Similar to ARF GAP-like zinc finger-containing protein ZIGA2 (Fragment) [K12493]
* Os03g0246800: Similar to Sec7p-like protein (Fragment) [K18442]
* Os02g0326600: Similar to Pattern formation protein EMB30 [K18443]
* Os03g0666100: Guanine nucleotide-exchange protein GEP1 [K18443]
* Os01g0265100: Similar to ADP-ribosylation factor [K07937]
* Os01g0813400: Similar to ADP-ribosylation factor 1 [K07937]
* Os02g0128600: Similar to ADP-ribosylation factor-like protein [K07937]
* Os02g0699300: Similar to ADP-ribosylation factor-like protein [K07937]
* Os03g0811900: Similar to ADP-ribosylation factor [K07937]
* Os05g0489600: Similar to ADP-ribosylation factor 1 [K07937]
* Os07g0223400: Similar to ADP-ribosylation factor 1 [K07937]
* Os10g0580200: Similar to ADP-ribosylation factor-like protein [K07937]
